Cardiolipin Biosynthesis CL(15:0/18:0/a-25:0/a-25:0) (SMP0221849, PW223542)

Organism: Homo sapiens
Category: Metabolite Pathway / Metabolic

Summary
Cardiolipin (CL) is an important component of the inner mitochondrial membrane where it constitutes about 20% of the total lipid composition. It is essential for the optimal function of numerous enzymes that are involved in mitochondrial energy metabolism (Wikipedia). Cardiolipin biosynthesis occurs mainly in the mitochondria, but there also exists an alternative synthesis route for CDP-diacylglycerol that takes place in the endoplasmic reticulum. This second route may supplement this pathway. All membrane-localized enzymes are coloured dark green in the image. First, dihydroxyacetone phosphate (or glycerone phosphate) from glycolysis is used by the cytosolic enzyme glycerol-3-phosphate dehydrogenase [NAD(+)] to synthesize sn-glycerol 3-phosphate. Second, the mitochondrial outer membrane enzyme glycerol-3-phosphate acyltransferase esterifies an acyl-group to the sn-1 position of sn-glycerol 3-phosphate to form 1-acyl-sn-glycerol 3-phosphate (lysophosphatidic acid or LPA). Third, the enzyme 1-acyl-sn-glycerol-3-phosphate acyltransferase converts LPA into phosphatidic acid (PA or 1,2-diacyl-sn-glycerol 3-phosphate) by esterifying an acyl-group to the sn-2 position of the glycerol backbone. PA is then transferred to the inner mitochondrial membrane to continue cardiolipin synthesis. Fourth, magnesium-dependent phosphatidate cytidylyltransferase catalyzes the conversion of PA into CDP-diacylglycerol. Fifth, CDP-diacylglycerol--glycerol-3-phosphate 3-phosphatidyltransferase synthesizes phosphatidylglycerophosphate (PGP). Sixth, phosphatidylglycerophosphatase and protein-tyrosine phosphatase dephosphorylates PGP to form phosphatidylglycerol (PG). Last, cardiolipin synthase catalyzes the synthesis of cardiolipin by transferring a phosphatidyl group from a second CDP-diacylglycerol to PG. It requires a divalent metal cation cofactor.

Reactions among these elements
1. Dihydroxyacetone phosphate + NADH => Glycerol 3-phosphate + NAD; catalyst: Glycerol-3-phosphate dehydrogenase [NAD(+)], cytoplasmic (GPD1)
2. CDP-DG(15:0/15:0) + Glycerol 3-phosphate => PGP(15:0/15:0) + Cytidine monophosphate; catalyst: CDP-diacylglycerol--glycerol-3-phosphate 3-phosphatidyltransferase, mitochondrial

Proteins
Glycerol-3-phosphate dehydrogenase [NAD(+)], cytoplasmic (GPD1, P21695); 1-Acyl-sn-glycerol-3-phosphate acyltransferase epsilon (AGPAT5, Q9NUQ2); Phosphatidate cytidylyltransferase 2 (CDS2, O95674); CDP-diacylglycerol--glycerol-3-phosphate 3-phosphatidyltransferase, mitochondrial (PGS1, Q32NB8); Phosphatidylglycerophosphatase and protein-tyrosine phosphatase 1 (PTPMT1, Q8WUK0); Cardiolipin synthase (CRLS1, Q9UJA2); Glycerol-3-phosphate acyltransferase

Genes in the diagram
GPAM

Metabolites
CDP-DG(15:0/15:0); Coenzyme A; Cytidine monophosphate; Cytidine triphosphate; Dihydroxyacetone phosphate; Glycerol 3-phosphate; Hydrogen Ion; LysoPA(15:0/0:0); NAD; NADH; Oleoyl-CoA; PA(15:0/15:0); PG(16:0/16:0); PGP(15:0/15:0); Phosphate; Pyrophosphate; Tetradecanoyl-CoA ; Water

References
PMID 16678169, PMID 21173190, PMID 22409430, PMID 18238778, PMID 24549054, PMID 7772607, PMID 14702039, PMID 17974005